AGORA2 Escherichia coli SWW33: Purine catabolism
Organism: Escherichia coli SWW33
15 reactions and 19 genes.

- 5-amino-1-(5-phospho-D-ribosyl)imidazole-4-carboxylate + H+ => 5-amino-1-(5-phospho-D-ribosyl)imidazole + CO2 in the cytosol. 5aizc decarboxylase (EC 4.1.1.21), encoded by (C827_RS20705 and C827_RS20700) or C827_RS20705 or C827_RS20700.
- Adenosine + H2O + H+ => Inosine + Ammonium in the cytosol. Adenosine Deaminase (EC 3.5.4.4), encoded by C827_RS16140.
- Inosine + phosphate <=> Hypoxanthine + alpha-D-Ribose 1-phosphate in the cytosol. Purine-Nucleoside Phosphorylase (Inosine) (EC 2.4.2.1, 2.4.2.15), encoded by C827_RS02065 or C827_RS11950.
- Deoxyinosine + phosphate <=> 2-Deoxy-D-ribose 1-phosphate + Hypoxanthine in the cytosol. Purine-Nucleoside Phosphorylase (Deoxyinosine) (EC 2.4.2.1, 2.4.2.4), encoded by C827_RS02065 or C827_RS11950.
- 2-deoxyadenosine + phosphate <=> 2-Deoxy-D-ribose 1-phosphate + Adenine in the cytosol. Purine-Nucleoside Phosphorylase (Deoxyadenosine) (EC 2.4.2.1), encoded by C827_RS02065 or C827_RS11950.
- Deoxyguanosine + phosphate <=> 2-Deoxy-D-ribose 1-phosphate + Guanine in the cytosol. Purine-Nucleoside Phosphorylase (Deoxyguanosine) (EC 2.4.2.1, 2.4.2.4), encoded by C827_RS02065 or C827_RS11950.
- Guanine + H2O + H+ => Ammonium + Xanthine in the cytosol. Guanine Deaminase (EC 3.5.4.3), encoded by C827_RS08840.
- Diphosphate + Xanthosine 5-phosphate <=> 5-Phospho-alpha-D-ribose 1-diphosphate + Xanthine in the cytosol. Xanthine phosphoribosyltransferase, reversible (EC 2.4.2.22, 2.4.2.8), encoded by C827_RS02765 or C827_RS22110.
- H2O + NAD+ + Xanthine => H+ + NADH + Urate in the cytosol. Xanthine:NAD+ Oxidoreductase (EC 1.17.1.4), encoded by C827_RS08765 and C827_RS08760 and C827_RS08755.
- Guanosine + phosphate <=> Guanine + alpha-D-Ribose 1-phosphate in the cytosol. Purine-Nucleoside Phosphorylase (Guanosine) (EC 2.4.2.1, 2.4.2.15), encoded by C827_RS02065 or C827_RS11950.
- Adenosine + H2O => Adenine + D-ribose in the cytosol. adenosine hydrolase (EC 3.2.2.8), encoded by C827_RS02295 or C827_RS13060.
- Allantoin + H2O => allantoate + H+ in the cytosol. allantoinase (EC 3.5.2.5), encoded by C827_RS20755.
- H2O + IMP => Inosine + phosphate in the cytosol. 5-Nucleotidase (IMP) (EC 3.1.3.5, 3.1.3.99), encoded by C827_RS01360 or C827_RS01355 or C827_RS20890 or C827_RS01370.
- NAD+ + (-)-Ureidoglycolate => H+ + NADH + Oxalureate in the cytosol. ureidoglycolate dehydrogenase (EC 1.1.1.154), encoded by C827_RS20730.
- NADP+ + (-)-Ureidoglycolate <=> H+ + NADPH + Oxalureate in the cytosol. (S)-urdglyc[c]:nad[c]P+ oxidoreductase (EC 1.1.1.154), encoded by C827_RS20730.